One subsystem of blankName (saracardoso/Metabolic_Models), a genome-scale metabolic model of Homo sapiens: 13 reactions and 29 genes.

- O2 + tetrahydrobiopterin + tryptophan → 4alpha-hydroxytetrahydrobiopterin + 5-hydroxy-L-tryptophan in the cytosol. MAR04537 (EC 1.14.16.4), encoded by TPH1 or TPH2. KEGG R07213; MetaNetX MNXR107187.
- 5-hydroxy-L-tryptophan + H+ → CO2 + serotonin in the cytosol. MAR04545 (EC 4.1.1.28), encoded by DDC. PMID 11513473. Rhea 18534, 18533; KEGG R02701; MetaNetX MNXR107676, MNXR95078.
- acetyl-CoA + serotonin → CoA + H+ + N-acetyl-serotonin in the cytosol. MAR04546 (EC 2.3.1.87), encoded by AANAT. KEGG R02911.
- N-acetyl-serotonin + SAM → H+ + melatonin + SAH in the cytosol. MAR04547 (EC 2.1.1.4), encoded by ASMT. KEGG R03130.
- 6-hydroxymelatonin + H+ ⇌ hydroxide + melatonin in the cytosol. MAR04548 (EC 1.14.14.1), encoded by CYP1B1 or CYP1A1 or CYP1A2. PMID 12044950. KEGG R03629; MetaNetX MNXR103669, MNXR108309.
- hydroxide + melatonin → melatonin radical in the cytosol. MAR04552, no gene assigned. PMID 12044950. Closed in the default model.
- melatonin + O2 → formyl-N-acetyl-5-methoxykynurenamine in the cytosol. MAR04550 (EC 1.13.11.52), encoded by IDO1 or IDO2. PMID 12044950, 12044950. KEGG R03628; MetaNetX MNXR101457, MNXR108308. Closed in the default model.
- H2O + O2 + serotonin → 5-hydroxyindoleacetaldehyde + H+ + H2O2 + NH3 in the cytosol. MAR04558 (EC 1.4.3.4), encoded by MAOB or MAOA. KEGG R02908; MetaNetX MNXR95082. Closed in the default model.
- 5-hydroxyindoleacetaldehyde + H2O + NAD+ → 5-hydroxyindoleacetate + 2 H+ + NADH in the cytosol. MAR04559 (EC 1.2.1.3), encoded by ALDH3A2 or ALDH2 or ALDH1B1 or ALDH9A1 or ALDH7A1. PMID 8155713, 8605195. KEGG R04903; MetaNetX MNXR109205, MNXR95081. Closed in the default model.
- 5-hydroxyindoleacetaldehyde + H2O + O2 → 5-hydroxyindoleacetate + H+ + H2O2 in the cytosol. MAR04560 (EC 1.2.3.1), encoded by AOX1. PMID 11569919, 16143537. KEGG R04904; MetaNetX MNXR109206, MNXR95080.
- 5-hydroxyindoleacetaldehyde + H+ + NADPH ⇌ 5-hydroxytryptophol + NADP+ in the cytosol. MAR04561 (EC 1.1.1.1), encoded by ADHFE1 or ADH6 or ADH1A or ADH7 or ADH1B or ADH5 or ADH4 or ADH1C. PMID 10336614, 10336614, 10336614. MetaNetX MNXR103537.
- 5-hydroxytryptophol + SAM → 5-methoxytryptophol + H+ + SAH in the cytosol. MAR04563 (EC 2.1.1.6), encoded by COMT or LRRC51 or TOMT. PMID 7743212, 11821057. MetaNetX MNXR103698.
- cyclic-3-hydroxymelatonin + H2O → hydroxide + melatonin radical in the cytosol. MAR04553, no gene assigned. PMID 12044950. Closed in the default model.

Genes: TPH1, TPH2, DDC, AANAT, ASMT, CYP1B1, CYP1A1, CYP1A2, IDO1, IDO2, MAOB, MAOA, ALDH3A2, ALDH2, ALDH1B1, ALDH9A1, ALDH7A1, AOX1, ADHFE1, ADH6, ADH1A, ADH7, ADH1B, ADH5, ADH4, ADH1C, COMT, LRRC51, TOMT

Subsystem: Serotonin and melatonin biosynthesis